Acarbose and validamycin biosynthesis - Mesorhizobium sp. AR10
KEGG pathway mesu00525
Organism: Mesorhizobium sp. AR10 (Prokaryotes > Bacteria > Alphaproteobacteria > Mesorhizobium)
Projected from a reference pathway through KEGG orthologs, so not all of it need apply to this organism.
Only part of this genome's gene assignments is listed here.
Class: Metabolism > Biosynthesis of other secondary metabolites

[Reactions]
* D-Glucose 1-phosphate => dTDP-glucose. dTTP + D-Glucose 1-phosphate <=> Diphosphate + dTDP-glucose (R02328, EC 2.7.7.24). Catalysed by glucose-1-phosphate thymidylyltransferase: rfbA (LHFGNBLO_005354).
* dTDP-glucose => dTDP-4-oxo-6-deoxy-D-glucose. dTDP-glucose <=> dTDP-4-oxo-6-deoxy-D-glucose + H2O (R06513, EC 4.2.1.46). Catalysed by dTDP-glucose 4,6-dehydratase: rfbB (LHFGNBLO_005352).
